Starch and sucrose metabolism in Enterococcus faecalis B2949
Subsystem of AGORA2 Enterococcus faecalis B2949, a genome-scale metabolic model of Enterococcus faecalis B2949, version 2.01. It holds 10 reactions and 12 genes.

reaction | equation | compartment | EC | gene rule | PMID
BGLA: 1,4-beta-D-Glucan glucohydrolase | cellobiose + Water => 2 D-glucose | cytosol | 3.2.1.21 | SOU_RS09900 or SOU_RS11680 or SOU_RS08765 or SOU_RS09925 | -
MADGBG: beta-glucosidase (methyl-alpha-D-glucoside) | Water + alpha-Methyl-D-glucoside <=> D-glucose + methanol | cytosol | 3.2.1.21 | SOU_RS09925 or SOU_RS09900 or SOU_RS08765 or SOU_RS11680 | -
MBDGBG: beta-glucosidase | Water + beta-Methylglucoside <=> D-glucose + methanol | cytosol | 3.2.1.21 | SOU_RS09925 or SOU_RS11680 or SOU_RS08765 or SOU_RS09900 | -
MLTP4: Maltose phosphorylase | Maltose + hydrogenphosphate <=> beta D-Glucose 1-phosphate + D-glucose | cytosol | 2.4.1.8 | SOU_RS08460 and unknown gene | -
TREGLUDR2: alpha,alpha-Trehalose:orthophosphate beta-D-glucosyltransferase | hydrogenphosphate + Trehalose <=> beta D-Glucose 1-phosphate + D-glucose | cytosol | 2.4.1.64 | SOU_RS08460 and unknown gene | -
FFSD: beta-fructofuranosidase | Water + Sucrose 6-phosphate => D-Fructose + D-Glucose 6-phosphate | cytosol | 3.2.1.26 | - | -
TRE6PPGT: trehalose 6-phosphate:phosphate b-D-glucosyltransferase | hydrogenphosphate + alpha,alpha-Trehalose 6-phosphate <=> D-Glucose 1-phosphate + D-Glucose 6-phosphate | cytosol | 2.4.1.216 | SOU_RS18950 | -
MALT: Alpha-Glucosidase | Water + Maltose => 2 D-glucose | cytosol | 3.2.1.20 | SOU_RS10450 or SOU_RS12700 | -
MALT6PH: maltose-6-phosphate hydrolase | Water + Maltose 6-phosphate => D-Glucose 6-phosphate + D-glucose | cytosol | 3.2.1.122 | - | -
MALTATr: maltose O-acetyltransferase | Acetyl-CoA + Maltose <=> Acetyl-maltose + Coenzyme A | cytosol | 2.3.1.79 | SOU_RS05045 or SOU_RS17830 or SOU_RS09065 or SOU_RS18010 | -